KBase model GCF_000008765.1: Valine, leucine and isoleucine degradation
Organism: Clostridium acetobutylicum ATCC 824
6 reactions and 5 genes.
The model file names no subsystems; reactions are grouped by the subsystem or pathway that their identifiers have in BiGG, VMH, KEGG or MetaCyc, so a group may be only a fragment of its pathway.

1. (2S,3S)-3-hydroxy-2-methylbutanoyl-CoA:NAD+ oxidoreductase, EC 1.1.1.178, 1.1.1.35
   NAD + 2-methyl-3-hydroxy-butyryl-CoA ⇌ NADH + H+ + 2-Methylacetoacetyl-CoA  (cytosol)
   Genes: CA_C2009

2. L-Isoleucine:2-oxoglutarate aminotransferase, EC 2.6.1.42
   2-Oxoglutarate + L-Isoleucine ⇌ L-Glutamate + 3MOP  (cytosol)
   Genes: CA_C1479 and CA_C2226

3. L-Valine:2-oxoglutarate aminotransferase, EC 2.6.1.42, 2.6.1.6
   2-Oxoglutarate + L-Valine ⇌ L-Glutamate + 3-Methyl-2-oxobutanoate  (cytosol)
   Genes: CA_C1479 and CA_C2226

4. L-Leucine:2-oxoglutarate aminotransferase, EC 2.6.1.42, 2.6.1.6, 2.6.1.67
   2-Oxoglutarate + L-Leucine ⇌ L-Glutamate + 4MOP  (cytosol)
   Genes: CA_C1479 and CA_C2226

5. (S)-3-Hydroxyisobutyryl-CoA hydro-lyase, EC 4.2.1.17
   H2O + Methacrylyl-CoA ⇌ (S)-3-Hydroxyisobutyryl-CoA  (cytosol)
   Genes: CA_C2016 and CA_C2012

6. (2S,3S)-3-Hydroxy-2-methylbutanoyl-CoA hydro-liase, EC 4.2.1.17
   2-methyl-3-hydroxy-butyryl-CoA ⇌ H2O + Tiglyl-CoA  (cytosol)
   Genes: CA_C2016 and CA_C2012

Genes: CA_C2009, CA_C1479, CA_C2226, CA_C2016, CA_C2012